Gut microbiome atlas model msp_0734: Taurine and hypotaurine metabolism
Organism: Firmicutes bacterium CAG:555 (metagenomic species pangenome msp_0734)
3 reactions.
The model file names no subsystems; reactions are grouped by the subsystem or pathway that their identifiers have in BiGG, VMH, KEGG or MetaCyc, so a group may be only a fragment of its pathway.

1. Acetyl-CoA:orthophosphate acetyltransferase, EC 2.3.1.8
   Phosphate + Acetyl-CoA + H+ ⇌ CoA + Acetylphosphate  (cytosol)

2. ATP:acetate phosphotransferase, EC 2.7.2.1, 2.7.2.15
   ADP + Acetylphosphate → ATP + Acetate + H+  (cytosol)

3. rxn01758
   H2O + NAD + 3-Sulfinoalanine → NADH + H+ + L-Cysteate  (cytosol)